Propanoate metabolism in Escherichia coli O26 H11 str CFSAN001629
Subsystem of AGORA2 Escherichia coli O26 H11 str CFSAN001629, a genome-scale metabolic model of Escherichia coli O26 H11 str CFSAN001629, version 2.01. It holds 11 reactions and 14 genes.

1. Acetoacetyl Coenzyme A:Acetate Coa-Transferase (AACOAT), EC 6.2.1.16
   Acetoacetate + ATP + Coenzyme A -> Acetoacetyl-CoA + AMP + Diphosphate  (cytosol)
   Genes: CFSAN001629_RS09715 and unknown gene

2. Methylmalonyl-CoA mutase (MMM2r), EC 5.4.99.2
   Succinyl-CoA <-> (R)-methylmalonyl-CoA(5-)  (cytosol)
   Genes: CFSAN001629_RS19980

3. 2-Oxobutanoate formate lyase (OBTFL), EC 2.3.1.54
   2-Oxobutanoate + Coenzyme A -> Formate + Propanoyl-CoA  (cytosol)
   Genes: (CFSAN001629_RS16545 or CFSAN001629_RS15155 or CFSAN001629_RS23330 or CFSAN001629_RS22840) or CFSAN001629_RS22840

4. 2-Methylcitrate Synthase (MCITS), EC 2.3.3.5
   Water + Oxaloacetate + Propanoyl-CoA -> 2-methylcitrate(3-) + Coenzyme A + proton  (cytosol)
   Genes: CFSAN001629_RS05335

5. 2-methylcitrate dehydratase (MCITD), EC 4.2.1.79
   2-methylcitrate(3-) -> (Z)-but-2-ene-1,2,3-tricarboxylate + Water  (cytosol)
   Genes: CFSAN001629_RS05330

6. 2-methylisocitrate dehydratase (MICITD), EC 4.2.1.99
   (Z)-but-2-ene-1,2,3-tricarboxylate + Water -> (2S,3R)-3-hydroxybutane-1,2,3-tricarboxylate  (cytosol)

7. methylisocitrate lyase (MCITL2), EC 4.1.3.30
   (2S,3R)-3-hydroxybutane-1,2,3-tricarboxylate <-> Pyruvate + Succinate  (cytosol)
   Genes: CFSAN001629_RS05340

8. Phosphate acetyltransferase (PTA2), EC 2.3.1.8
   hydrogenphosphate + Propanoyl-CoA -> Coenzyme A + Propanoyl phosphate  (cytosol)
   Genes: CFSAN001629_RS05905

9. Propionate kinase (PPAKr), EC 2.7.2.1
   ADP + Propanoyl phosphate <-> ATP + Propionate  (cytosol)
   Genes: (CFSAN001629_RS22845 or CFSAN001629_RS05900) or CFSAN001629_RS22845

10. Acetate Coenzyme A Ligase (ADP-Forming) (ACCOAL), EC 6.2.1.13
   ATP + Coenzyme A + Propionate -> ADP + hydrogenphosphate + Propanoyl-CoA  (cytosol)
   Genes: CFSAN001629_RS05325 and CFSAN001629_RS11735

11. Acetyl Coenzyme A Synthase (Propionate) (ACS2), EC 6.2.1.17
   ATP + Coenzyme A + Propionate -> AMP + Propanoyl-CoA + Diphosphate  (cytosol)
   Genes: CFSAN001629_RS05325

Genes: CFSAN001629_RS09715, CFSAN001629_RS05325, CFSAN001629_RS11735, CFSAN001629_RS05330, CFSAN001629_RS05340, CFSAN001629_RS05335, CFSAN001629_RS19980, CFSAN001629_RS16545, CFSAN001629_RS15155, CFSAN001629_RS23330, CFSAN001629_RS22840, CFSAN001629_RS22845, CFSAN001629_RS05900, CFSAN001629_RS05905